Tryptophan metabolism in Klebsiella pneumoniae 1191100241
Subsystem of AGORA2 Klebsiella pneumoniae 1191100241, a genome-scale metabolic model of Klebsiella pneumoniae 1191100241, version 2.01. It holds 16 reactions and 26 genes.
Reactions are grouped by the subsystem they have in other AGORA2 strains.

- 5-hydroxy-L-tryptophan + H+ => CO2 + Serotonin in the cytoplasm. 5-Hydroxy-L-Tryptophan Decarboxy-Lyase (EC 4.1.1.28), encoded by WP_032444366.1 or ISC_RS0121390.
- 5-hydroxykynurenine + H+ => 5-Hydroxykynurenamine + CO2 in the cytoplasm. 5-Hydroxykynurenamine Decarboxy-Lyase (EC 4.1.1.28), encoded by WP_032444366.1 or ISC_RS0121390.
- 2 Acetyl-CoA <=> Acetoacetyl-CoA + CoA in the cytoplasm. Acetyl Coenzyme A C-Acetyltransferase (EC 2.3.1.9), encoded by ISC_RS0126530 or WP_004179834.1 or WP_012737138.1 or ISC_RS0125125 or ISC_RS0120035 or ISC_RS0116935 or WP_004151578.1 or ISC_RS0126530 or ISC_RS0116935 or WP_002916052.1 or ISC_RS0127235 or ISC_RS0125125 or ISC_RS0120035 or WP_002913358.1 or WP_004151558.1.
- chorismate + L-glutamine => anthranilate + L-glutamate + H+ + Pyruvate in the cytoplasm. anthranilate synthase (EC 4.1.3.27), encoded by ISC_RS0115695 and ISC_RS0115700.
- anthranilate + 5-Phospho-alpha-D-ribose 1-diphosphate => Diphosphate + N-(5-Phospho-D-ribosyl)anthranilate in the cytoplasm. anthranilate phosphoribosyltransferase (EC 2.4.2.18), encoded by ISC_RS0115700.
- N-(5-Phospho-D-ribosyl)anthranilate <=> 1-(2-Carboxyphenylamino)-1-deoxy-D-ribulose 5-phosphate in the cytoplasm. phosphoribosylanthranilate isomerase (EC 5.3.1.24), encoded by ISC_RS0115705.
- 1-(2-Carboxyphenylamino)-1-deoxy-D-ribulose 5-phosphate + H+ => C-(3-Indolyl)-glycerol 3-phosphate + CO2 + H2O in the cytoplasm. indole-3-glycerol-phosphate synthase (EC 4.1.1.48), encoded by ISC_RS0115705.
- C-(3-Indolyl)-glycerol 3-phosphate + L-serine => Glyceraldehyde 3-phosphate + H2O + L-tryptophan in the cytoplasm. tryptophan synthase (indoleglycerol phosphate) (EC 4.2.1.20), encoded by (ISC_RS0115710 and ISC_RS0115715) or ISC_RS0124560.
- C-(3-Indolyl)-glycerol 3-phosphate <=> Glyceraldehyde 3-phosphate + Indole in the cytoplasm. (1S,2R)-1-C-(indol-3-yl)glycerol 3-phosphate (EC 4.2.1.20), encoded by (ISC_RS0115710 and ISC_RS0115715) or ISC_RS0124560.
- Indole + L-serine => H2O + L-tryptophan in the cytoplasm. tryptophan synthase (indole) (EC 4.2.1.122, 4.2.1.20), encoded by (ISC_RS0115715 and ISC_RS0115710) or ISC_RS0124560.
- H+ + L-tryptophan => CO2 + Tryptamine in the cytoplasm. L-Tryptophan Decarboxy-Lyase (EC 4.1.1.28), encoded by ISC_RS0121390 or WP_032444366.1.
- chorismate + Ammonium => anthranilate + H2O + H+ + Pyruvate in the cytoplasm. anthranilate synthase 2 (EC 4.1.3.27), encoded by ISC_RS0115695 and ISC_RS0115700.
- 5-(beta-Formylethyl)-4,6-dihydroxypicolinate + H2O + NADP+ <=> 5-(beta-Carboxyethyl)-4,6-dihydroxypicolinate + 2 H+ + NADPH in the cytoplasm. 5-(2-Formylethyl)-4,6-dihydroxypicolinate: NADP+ Oxidoreductase, encoded by ISC_RS0120545 or WP_002920570.1 or WP_002913227.1.
- 5-(beta-Formylethyl)-4,6-dihydroxypicolinate + H2O + NAD+ <=> 5-(beta-Carboxyethyl)-4,6-dihydroxypicolinate + 2 H+ + NADH in the cytoplasm. 5-(2-Formylethyl)-4,6-dihydroxypicolinate: NAD+ Oxidoreductase, encoded by WP_002913227.1 or WP_002920570.1 or ISC_RS0120545.
- 2 3-hydroxyanthranilate + 4 O2 => Cinnavalininate + 2 Hydrogen peroxide + 4 H+ + 2 superoxide in the cytoplasm. Catalase (EC 1.11.1.6), encoded by ISC_RS0115830 or ISC_RS0127095.
- cis,cis-2-amino-3-(3-oxoprop-1-enyl)but-2-enedioate + H+ => 2-aminomuconate 6-semialdehyde(1-) + CO2 in the cytoplasm. Picolinic Acid Decarboxylase (EC 4.1.1.45), encoded by WP_025987691.1 or WP_002920331.1.